Nucleotide interconversion in an organism or community that the file does not name
Subsystem of Sporosarcina_sp_MAG_02_testmultiplegenomes (TheMEMOLab/SalmonMicrobialGenomeAtlas_SMGA), a genome-scale metabolic model of an organism or community that the file does not name. It holds 62 reactions and 34 genes.

- 2,3-cyclic UMP(1-) + H2O => 3-UMP(2-) + H+ in the cytosol. 2,3-Cyclic UMP 3-nucleotidohydrolase, encoded by Sporosarcina_sp._MAG_02__testmultiplegenomes.RAST.CDS.1860 or Sporosarcina_sp._MAG_02__testmultiplegenomes.RAST.CDS.2344.
- 2,3-Cyclic CMP + H2O => 3-cmp + H+ in the cytosol. 2,3-Cyclic CMP 3-nucleotidohydrolase, encoded by Sporosarcina_sp._MAG_02__testmultiplegenomes.RAST.CDS.1860 or Sporosarcina_sp._MAG_02__testmultiplegenomes.RAST.CDS.2344.
- 2,3-Cyclic AMP + H2O => 3-AMP(2-) + H+ in the cytosol. 2,3-Cyclic AMP 3-nucleotidohydrolase, encoded by Sporosarcina_sp._MAG_02__testmultiplegenomes.RAST.CDS.2344 or Sporosarcina_sp._MAG_02__testmultiplegenomes.RAST.CDS.1860.
- 2,3-Cyclic GMP + H2O => 3-GMP + H+ in the cytosol. 2,3-Cyclic GMP 3-nucleotidohydrolase, encoded by Sporosarcina_sp._MAG_02__testmultiplegenomes.RAST.CDS.1860 or Sporosarcina_sp._MAG_02__testmultiplegenomes.RAST.CDS.2344.
- AMP + ATP <=> 2 ADP in the cytosol. Adenylate Kinase (EC 2.7.4.3), encoded by Sporosarcina_sp._MAG_02__testmultiplegenomes.RAST.CDS.2692.
- AMP + triphosphate(5-) <=> ADP + Diphosphate in the cytosol. adenylate kinase (Inorganic triphosphate) (EC 2.7.4.3), encoded by Sporosarcina_sp._MAG_02__testmultiplegenomes.RAST.CDS.2692.
- ATP => 3,5-cyclic AMP(1-) + Diphosphate in the cytosol. Adenylate Cyclase (EC 4.6.1.1), encoded by Sporosarcina_sp._MAG_02__testmultiplegenomes.RAST.CDS.2150.
- ADPribose + H2O => AMP + 2 H+ + alpha-D-Ribose 5-phosphate in the cytosol. ADPribose Diphosphatase (EC 3.6.1.13), encoded by Sporosarcina_sp._MAG_02__testmultiplegenomes.RAST.CDS.596 or Sporosarcina_sp._MAG_02__testmultiplegenomes.RAST.CDS.1708.
- H2O + adenosine 3,5-bismonophosphate(4-) => AMP + phosphate in the cytosol. 3, 5-Bisphosphate Nucleotidase (EC 3.1.3.7, 3.1.3.97), no gene assigned.
- ATP + Cytidine => ADP + CMP + H+ in the cytosol. ATPcytidine 5-Phosphotransferase (EC 2.7.1.213, 2.7.1.48), encoded by Sporosarcina_sp._MAG_02__testmultiplegenomes.RAST.CDS.1884.
- Cytidine + GTP => CMP + GDP + H+ in the cytosol. cytidine kinase (GTP) (EC 2.7.1.213, 2.7.1.48), encoded by Sporosarcina_sp._MAG_02__testmultiplegenomes.RAST.CDS.1884.
- ATP + CMP <=> ADP + CDP in the cytosol. Cytidylate Kinase (CMP) (EC 2.7.4.14, 2.7.4.25), encoded by Sporosarcina_sp._MAG_02__testmultiplegenomes.RAST.CDS.1947.
- ATP + CDP <=> ADP + CTP in the cytosol. Nucleoside-Diphosphate Kinase (ATP:CDP) (EC 2.7.4.6), encoded by Sporosarcina_sp._MAG_02__testmultiplegenomes.RAST.CDS.1638.
- CTP + H2O => CMP + H+ + Diphosphate in the cytosol. Nucleoside triphosphate pyrophosphorylase (ctp) (EC 3.6.1.65, 3.6.1.8, 3.6.1.9), encoded by Sporosarcina_sp._MAG_02__testmultiplegenomes.RAST.CDS.2178.
- CDP + Reduced thioredoxin => dCDP + H2O + Oxidized thioredoxin in the cytosol. Ribonucleoside-Diphosphate Reductase (CDP) (EC 1.17.4.1), encoded by Sporosarcina_sp._MAG_02__testmultiplegenomes.RAST.CDS.588 or Sporosarcina_sp._MAG_02__testmultiplegenomes.RAST.CDS.590.
- ATP + dCMP <=> ADP + dCDP in the cytosol. Cytidylate Kinase (dCMP) (EC 2.7.4.13, 2.7.4.14, 2.7.4.25), encoded by Sporosarcina_sp._MAG_02__testmultiplegenomes.RAST.CDS.1947.
- ATP + dCDP <=> ADP + dCTP in the cytosol. Nucleoside-Diphosphate Kinase (ATP:dCDP) (EC 2.7.4.6), encoded by Sporosarcina_sp._MAG_02__testmultiplegenomes.RAST.CDS.1638.
- Deoxyuridine + phosphate <=> 2-Deoxy-D-ribose 1-phosphate + uracil in the cytosol. Deoxyuridine Phosphorylase (EC 2.4.2.1, 2.4.2.2, 2.4.2.3), encoded by Sporosarcina_sp._MAG_02__testmultiplegenomes.RAST.CDS.1899 or Sporosarcina_sp._MAG_02__testmultiplegenomes.RAST.CDS.601.
- ATP + GDP <=> ADP + GTP in the cytosol. Nucleoside-Diphosphate Kinase (ATP:GDP) (EC 2.7.4.6), encoded by Sporosarcina_sp._MAG_02__testmultiplegenomes.RAST.CDS.1638.
- ATP + dIDP <=> ADP + dITP(4-) in the cytosol. Nucleoside-Diphosphate Kinase (ATP:DIDP) (EC 2.7.4.6), encoded by Sporosarcina_sp._MAG_02__testmultiplegenomes.RAST.CDS.1638.
- ATP + UDP <=> ADP + UTP in the cytosol. Nucleoside-Diphosphate Kinase (ATP:UDP) (EC 2.7.4.6), encoded by Sporosarcina_sp._MAG_02__testmultiplegenomes.RAST.CDS.1638.
- ATP + Ammonium + UTP => ADP + CTP + 2 H+ + phosphate in the cytosol. CTP Synthase (NH3) (EC 6.3.4.2), encoded by Sporosarcina_sp._MAG_02__testmultiplegenomes.RAST.CDS.821.
- Cytidine + UTP => CMP + H+ + UDP in the cytosol. UTPcytidine 5-phosphotransferase, encoded by Sporosarcina_sp._MAG_02__testmultiplegenomes.RAST.CDS.1884.
- H2O + UTP => H+ + Diphosphate + UMP in the cytosol. Nucleoside triphosphate pyrophosphorylase (utp) (EC 3.6.1.8, 3.6.1.9), encoded by Sporosarcina_sp._MAG_02__testmultiplegenomes.RAST.CDS.2178.
- ATP + UMP <=> ADP + UDP in the cytosol. UMP Kinase (EC 2.7.4.14, 2.7.4.22, 2.7.4.4), encoded by Sporosarcina_sp._MAG_02__testmultiplegenomes.RAST.CDS.1168.
- AMP + H2O => Adenosine + phosphate in the cytosol. 5-Nucleotidase (AMP) (EC 3.1.3.5), encoded by Sporosarcina_sp._MAG_02__testmultiplegenomes.RAST.CDS.384 or Sporosarcina_sp._MAG_02__testmultiplegenomes.RAST.CDS.1552.
- Adenosine + phosphate <=> Adenine + alpha-D-Ribose 1-phosphate in the cytosol. Purine-Nucleoside Phosphorylase (Adenosine) (EC 2.4.2.1), encoded by Sporosarcina_sp._MAG_02__testmultiplegenomes.RAST.CDS.1899.
- Adenine + H2O + H+ => Hypoxanthine + Ammonium in the cytosol. adenine deaminase (EC 3.5.4.2), encoded by Sporosarcina_sp._MAG_02__testmultiplegenomes.RAST.CDS.398 or Sporosarcina_sp._MAG_02__testmultiplegenomes.RAST.CDS.2053 or Sporosarcina_sp._MAG_02__testmultiplegenomes.RAST.CDS.470.
- phosphate + xanthosine <=> alpha-D-Ribose 1-phosphate + Xanthine in the cytosol. Purine-Nucleoside Phosphorylase (Xanthosine) (EC 2.4.2.-, 2.4.2.1), encoded by Sporosarcina_sp._MAG_02__testmultiplegenomes.RAST.CDS.1899.
- H2O + XTP => H+ + phosphate + XDP in the cytosol. nucleoside-triphosphatase (XTP) (EC 3.6.1), encoded by Sporosarcina_sp._MAG_02__testmultiplegenomes.RAST.CDS.2782.
- GTP + H2O => GDP + H+ + phosphate in the cytosol. nucleoside-triphosphatase (GTP) (EC 3.6.1.15, 3.6.1.5, 3.6.5.1), encoded by Sporosarcina_sp._MAG_02__testmultiplegenomes.RAST.CDS.2167.
- ATP + H2O => AMP + H+ + Diphosphate in the cytosol. Nucleoside triphosphate pyrophosphorylase (atp) (EC 3.6.1.8, 3.6.1.9), encoded by Sporosarcina_sp._MAG_02__testmultiplegenomes.RAST.CDS.2178.
- H2O + Guanosine 3,5-bis(diphosphate) => GDP + Diphosphate in the cytosol. guanosine-3,5-bis(diphosphate) 3-diphosphatase (EC 3.1.7.2), encoded by Sporosarcina_sp._MAG_02__testmultiplegenomes.RAST.CDS.675.
- ADP + Reduced thioredoxin => dADP + H2O + Oxidized thioredoxin in the cytosol. Ribonucleoside-Diphosphate Reductase (ADP) (EC 1.17.4.1), encoded by Sporosarcina_sp._MAG_02__testmultiplegenomes.RAST.CDS.588 or Sporosarcina_sp._MAG_02__testmultiplegenomes.RAST.CDS.590.
- dATP + GMP <=> dADP + GDP in the cytosol. guanylate kinase (GMPdATP) (EC 2.7.4.8), encoded by Sporosarcina_sp._MAG_02__testmultiplegenomes.RAST.CDS.2837.
- ATP + dADP <=> ADP + dATP in the cytosol. Nucleoside-Diphosphate Kinase (ATP:dADP) (EC 2.7.4.6), encoded by Sporosarcina_sp._MAG_02__testmultiplegenomes.RAST.CDS.1638.
- ATP + dAMP(2-) <=> ADP + dADP in the cytosol. ATP:AMP Phosphotransferase Ec:2.7.4.11, encoded by Sporosarcina_sp._MAG_02__testmultiplegenomes.RAST.CDS.2692.
- GDP + Reduced thioredoxin => dGDP + H2O + Oxidized thioredoxin in the cytosol. Ribonucleoside-Diphosphate Reductase (GDP) (EC 1.17.4.1), encoded by Sporosarcina_sp._MAG_02__testmultiplegenomes.RAST.CDS.1392 or Sporosarcina_sp._MAG_02__testmultiplegenomes.RAST.CDS.588 or Sporosarcina_sp._MAG_02__testmultiplegenomes.RAST.CDS.590.
- ATP + dGMP <=> ADP + dGDP in the cytosol. Deoxyguanylate Kinase (dGMP:ATP) (EC 2.7.4.12, 2.7.4.13, 2.7.4.8), encoded by Sporosarcina_sp._MAG_02__testmultiplegenomes.RAST.CDS.2837.
- ATP + dGDP <=> ADP + dGTP in the cytosol. Nucleoside-Diphosphate Kinase (ATP:dGDP) (EC 2.7.4.6), encoded by Sporosarcina_sp._MAG_02__testmultiplegenomes.RAST.CDS.1638.
- dGTP + H2O => dGMP + H+ + Diphosphate in the cytosol. Nucleoside triphosphate pyrophosphorylase (dgtp) (EC 3.6.1.-, 3.6.1.19, 3.6.1.9), encoded by Sporosarcina_sp._MAG_02__testmultiplegenomes.RAST.CDS.2178.
- dGMP + H2O => Deoxyguanosine + phosphate in the cytosol. 5-Nucleotidase (dGMP) (EC 3.1.3.5, 3.1.3.89), encoded by Sporosarcina_sp._MAG_02__testmultiplegenomes.RAST.CDS.1552 or Sporosarcina_sp._MAG_02__testmultiplegenomes.RAST.CDS.384.
- ATP + Deoxyguanosine => ADP + dGMP + H+ in the cytosol. ATP:Deoxyguanosine 5-Phosphotransferase, encoded by Sporosarcina_sp._MAG_02__testmultiplegenomes.RAST.CDS.1559 and Sporosarcina_sp._MAG_02__testmultiplegenomes.RAST.CDS.1558.
- Reduced thioredoxin + UDP => dUDP + H2O + Oxidized thioredoxin in the cytosol. Ribonucleoside-Diphosphate Reductase (UDP) (EC 1.17.4.1), encoded by Sporosarcina_sp._MAG_02__testmultiplegenomes.RAST.CDS.588 or Sporosarcina_sp._MAG_02__testmultiplegenomes.RAST.CDS.590.
- ATP + dUDP <=> ADP + dUTP in the cytosol. Nucleoside-Diphosphate Kinase (ATP:dUDP) (EC 2.7.4.6), encoded by Sporosarcina_sp._MAG_02__testmultiplegenomes.RAST.CDS.1638.
- ATP + H+ + sulfate => 5-adenylyl sulfate(2-) + Diphosphate in the cytosol. Sulfate Adenylyltransferase (EC 2.7.7.4), encoded by Sporosarcina_sp._MAG_02__testmultiplegenomes.RAST.CDS.908.
- 5-adenylyl sulfate(2-) + ATP => ADP + H+ + Phosphoadenosine phosphosulfate in the cytosol. Adenylyl-Sulfate Kinase (EC 2.7.1.25), encoded by Sporosarcina_sp._MAG_02__testmultiplegenomes.RAST.CDS.907.
- dUMP + 5,10-Methylenetetrahydrofolate => 7,8-Dihydrofolate + dTMP in the cytosol. Thymidylate Synthase (EC 2.1.1.45), encoded by Sporosarcina_sp._MAG_02__testmultiplegenomes.RAST.CDS.2814.
- ATP + dTMP => ADP + dTDP in the cytosol. DTMP Kinase (EC 2.7.4.12, 2.7.4.13, 2.7.4.9), no gene assigned.
- ATP + dTDP <=> ADP + dTTP in the cytosol. Nucleoside-Diphosphate Kinase (ATP:dTDP) (EC 2.7.4.6), encoded by Sporosarcina_sp._MAG_02__testmultiplegenomes.RAST.CDS.1638.
- dTTP + H2O => dTMP + H+ + Diphosphate in the cytosol. Nucleoside triphosphate pyrophosphorylase (dttp) (EC 3.6.1.19, 3.6.1.9), encoded by Sporosarcina_sp._MAG_02__testmultiplegenomes.RAST.CDS.2178.
- Cytidine + ITP(3-) => CMP + H+ + IDP(3-) in the cytosol. ITPcytidine 5-phosphotransferase, encoded by Sporosarcina_sp._MAG_02__testmultiplegenomes.RAST.CDS.1884.
- ATP + IDP(3-) <=> ADP + ITP(3-) in the cytosol. Nucleoside-Diphosphate Kinase (ATP:IDP) (EC 2.7.4.6), encoded by Sporosarcina_sp._MAG_02__testmultiplegenomes.RAST.CDS.1638.
- H2O + ITP(3-) => H+ + IDP(3-) + phosphate in the cytosol. nucleoside-triphosphatase (ITP) (EC 3.6.1, 3.6.1.5), encoded by Sporosarcina_sp._MAG_02__testmultiplegenomes.RAST.CDS.2782.
- ATP + 2-deoxyadenosine => ADP + dAMP(2-) + H+ in the cytosol. Deoxyadenosine Kinase (EC 2.7.1.145, 2.7.1.74, 2.7.1.76), encoded by Sporosarcina_sp._MAG_02__testmultiplegenomes.RAST.CDS.1558 and Sporosarcina_sp._MAG_02__testmultiplegenomes.RAST.CDS.1559.
- dAMP(2-) + H2O => 2-deoxyadenosine + phosphate in the cytosol. 5-Nucleotidase (dAMP) (EC 3.1.3.5, 3.1.3.89), encoded by Sporosarcina_sp._MAG_02__testmultiplegenomes.RAST.CDS.1552 or Sporosarcina_sp._MAG_02__testmultiplegenomes.RAST.CDS.384.
- ATP + GMP <=> ADP + GDP in the cytosol. Guanylate Kinase (GMP:ATP) (EC 2.7.4.8), encoded by Sporosarcina_sp._MAG_02__testmultiplegenomes.RAST.CDS.2837.
- GMP + 2 H+ + NADPH => IMP + NADP+ + Ammonium in the cytosol. GMP Reductase (EC 1.7.1.7), encoded by Sporosarcina_sp._MAG_02__testmultiplegenomes.RAST.CDS.210.
- H2O + IMP + NAD+ => H+ + NADH + Xanthosine 5-phosphate in the cytosol. IMP Dehydrogenase (EC 1.1.1.205), encoded by Sporosarcina_sp._MAG_02__testmultiplegenomes.RAST.CDS.3021.
- ATP + L-glutamine + H2O + Xanthosine 5-phosphate => AMP + L-glutamate + GMP + 2 H+ + Diphosphate in the cytosol. GMP Synthase (EC 6.3.5.2), encoded by Sporosarcina_sp._MAG_02__testmultiplegenomes.RAST.CDS.250 or Sporosarcina_sp._MAG_02__testmultiplegenomes.RAST.CDS.250.
- GMP + H2O => Guanosine + phosphate in the cytosol. 5-Nucleotidase (GMP) (EC 3.1.3.5), encoded by Sporosarcina_sp._MAG_02__testmultiplegenomes.RAST.CDS.384 or Sporosarcina_sp._MAG_02__testmultiplegenomes.RAST.CDS.1552.
- H2O + Xanthosine 5-phosphate => phosphate + xanthosine in the cytosol. 5-Nucleotidase (XMP) (EC 3.1.3.5), encoded by Sporosarcina_sp._MAG_02__testmultiplegenomes.RAST.CDS.1552 or Sporosarcina_sp._MAG_02__testmultiplegenomes.RAST.CDS.384.